One subsystem of AGORA2 Escherichia coli KTE237, a genome-scale metabolic model of Escherichia coli KTE237, version 2.01: 185 reactions and 4 genes.

1. 1-hydroxy S-ibuprofen beta-glucuronidase
   1-hydroxy S-ibuprofen-glucuronide + Water → 1-hydroxy S-ibuprofen + D-glucuronate + proton  (cytosol)
   Genes: 1181781.3.2100_56.peg

2. 1-OH-midazolam-glucuronide beta-glucuronidase
   1-OH-midazolam-glucuronide + Water → 1-OH-midazolam + D-glucuronate  (cytosol)
   Genes: 1181781.3.2100_56.peg

3. 2-hydroxy-atorvastatin-acyl-glucuronide beta-glucuronidase
   2-hydroxy-atorvastatin-acyl-glucuronide + Water → 2-hydroxy-atorvastatin-acid / ortho-hydroxy-atorvastatin acid + D-glucuronate + proton  (cytosol)
   Genes: 1181781.3.2100_56.peg

4. 2-hydroxy-atorvastatin-lactone-glucuronide beta-glucuronidase
   2-hydroxy-atorvastatin-lactone-glucuronide + Water → 2-hydroxy-atorvastatin-lactone / ortho-hydroxy-atorvastatin lactone + D-glucuronate  (cytosol)
   Genes: 1181781.3.2100_56.peg

5. 2-hydroxy-S-ibuprofen beta-glucuronidase
   2-hydroxy S-ibuprofen-glucuronide + Water → 2-hydroxy-S-ibuprofen + D-glucuronate + proton  (cytosol)
   Genes: 1181781.3.2100_56.peg

6. 2-Hydroxy Carbamazepine Glucuronide beta-glucuronidase
   2-Hydroxy Carbamazepine Glucuronide + Water → 2-Hydroxycarbamazepine + D-glucuronate  (cytosol)
   Genes: 1181781.3.2100_56.peg

7. 2-Hydroxymetronidazole Glucuronide beta-glucuronidase
   2-Hydroxymetronidazole Glucuronide + Water → 2-Hydroxymetronidazole + D-glucuronate  (cytosol)
   Genes: 1181781.3.2100_56.peg

8. 3-hydroxy S-ibuprofen beta-glucuronidase
   3-hydroxy S-ibuprofen-glucuronide + Water → 3-hydroxy S-ibuprofen + D-glucuronate + proton  (cytosol)
   Genes: 1181781.3.2100_56.peg

9. 3-Hydroxy Carbamazepine Glucuronide beta-glucuronidase
   3-Hydroxy Carbamazepine Glucuronide + Water → 3-Hydroxycarbamazepine + D-glucuronate  (cytosol)
   Genes: 1181781.3.2100_56.peg

10. 3-Hydroxydesloratadine Glucuronide beta-glucuronidase
   3-Hydroxydesloratadine Glucuronide + Water → 3-Hydroxydesloratadine + D-glucuronate  (cytosol)
   Genes: 1181781.3.2100_56.peg

11. 3-Hydroxy N-Desethylamiodarone Glucuronide (3-Hydroxy_MDEA_Glc) (M15) beta-glucuronidase
   3-Hydroxy N-Desethylamiodarone Glucuronide (3-Hydroxy_MDEA_Glc) (M15) + Water → 3-Hydroxy N-Desethylamiodarone (3-Hydroxy_MDEA) (M8) + D-glucuronate  (cytosol)
   Genes: 1181781.3.2100_56.peg

12. 3-Hydroxymorphinan O-Glucuronide beta-glucuronidase
   3-Hydroxymorphinan O-Glucuronide + Water → 3-Hydroxymorphinan + D-glucuronate  (cytosol)
   Genes: 1181781.3.2100_56.peg

13. 4-Dehydroxytempol 1-O-Glucuronide beta-glucuronidase
   4-Dehydroxytempol 1-O-Glucuronide + Water → 4-Dehydroxytempol + D-glucuronate + proton  (cytosol)
   Genes: 1181781.3.2100_56.peg

14. 4-OH-midazolam-glucuronide beta-glucuronidase
   4-OH-midazolam-glucuronide + Water → 4-OH-midazolam + D-glucuronate  (cytosol)
   Genes: 1181781.3.2100_56.peg

15. 4-Hydroxydiclofenac Glucuronide beta-glucuronidase
   4-Hydroxydiclofenac Glucuronide + Water → 4-Hydroxydiclofenac + D-glucuronate + proton  (cytosol)
   Genes: 1181781.3.2100_56.peg

16. 4-Hydroxybenzyl Ketoprofen Glucuronide beta-glucuronidase
   4-Hydroxybenzyl Ketoprofen Glucuronide + Water → 4-Hydroxybenzyl Ketoprofen + D-glucuronate + proton  (cytosol)
   Genes: 1181781.3.2100_56.peg

17. 4-Hydroxy Levamisole Glucuronide beta-glucuronidase
   4-Hydroxy Levamisole Glucuronide + Water → 4-Hydroxy Levamisole (M1) + D-glucuronate  (cytosol)
   Genes: 1181781.3.2100_56.peg

18. 4-Hydroxymethamphetamine Glucuronide beta-glucuronidase
   4-Hydroxymethamphetamine Glucuronide + Water → 4-Hydroxymethamphetamine + D-glucuronate + proton  (cytosol)
   Genes: 1181781.3.2100_56.peg

19. 4-Hydroxypropranolol Glucuronide beta-glucuronidase
   4-Hydroxypropranolol Glucuronide + Water → 4-Hydroxypropanolol + D-glucuronate  (cytosol)
   Genes: 1181781.3.2100_56.peg

20. 4-Hydroxy Triazolam Glucuronide beta-glucuronidase
   4-Hydroxy Triazolam Glucuronide + Water → 4-Hydroxytriazolam + D-glucuronate  (cytosol)
   Genes: 1181781.3.2100_56.peg

21. 4-Hydroxyvoriconazole Glucuronide beta-glucuronidase
   4-Hydroxyvoriconazole Glucuronide + Water → 4-Hydroxyvoriconazole + D-glucuronate + proton  (cytosol)
   Genes: 1181781.3.2100_56.peg

22. Dihydrouracil Dehydrogenase (NADP) (5,6-dihydro-fluorouracil)
   5,6-Dihydro-5-fluorouracil + Nicotinamide adenine dinucleotide phosphate ⇌ 5-Fluorouracil + proton + Nicotinamide adenine dinucleotide phosphate - reduced  (cytosol)
   Genes: 1181781.3.2787_36.peg

23. 5-hydroxy-fluvastatin-glucuronide beta-glucuronidase
   5-hydroxy-fluvastatin-glucuronide + Water → 5-hydroxy-fluvastatin + D-glucuronate  (cytosol)
   Genes: 1181781.3.2100_56.peg

24. 5-Hydroxy-Sulfapyridine-O-Glucuronide beta-glucuronidase
   5-Hydroxy-Sulfapyridine-O-Glucuronide + Water → 5-Hydroxy-Sulfapyridine + D-glucuronate + proton  (cytosol)
   Genes: 1181781.3.2100_56.peg

25. 6-beta-OH-gliclazide-glucuronide beta-glucuronidase
   6-beta-OH-gliclazide-glucuronide + Water → 6-beta-OH-gliclazide + D-glucuronate  (cytosol)
   Genes: 1181781.3.2100_56.peg

26. 6-hydroxy-fluvastatin-glucuronide beta-glucuronidase
   6-hydroxy-fluvastatin-glucuronide + Water → 6-hydroxy-fluvastatin + D-glucuronate  (cytosol)
   Genes: 1181781.3.2100_56.peg

27. 7-beta-OH-gliclazide beta-glucuronidase
   7-beta-OH-gliclazide-glucuronide + Water → 7-beta-OH-gliclazide + D-glucuronate  (cytosol)
   Genes: 1181781.3.2100_56.peg

28. 7-hydroxy-Efavirenz Glucuronide beta-glucuronidase
   7-hydroxy-Efavirenz Glucuronide + Water → 7-hydroxy-Efavirenz + D-glucuronate + proton  (cytosol)
   Genes: 1181781.3.2100_56.peg

29. 8 14-Dihydroxyefavirenz Glucuronide beta-glucuronidase
   8,14-Dihydroxyefavirenz Glucuronide + Water → 8,14-Dihydroxyefavirenz + D-glucuronate + proton  (cytosol)
   Genes: 1181781.3.2100_56.peg

30. 8-hydroxy-Efavirenz Glucuronide beta-glucuronidase
   8-hydroxy-Efavirenz Glucuronide + Water → 8-hydroxy-Efavirenz + D-glucuronate + proton  (cytosol)
   Genes: 1181781.3.2100_56.peg

31. 5-aminosalicylic acid acetylation
   5-Aminosalicylic Acid (Mesalamine) + Acetyl-CoA → N-Acetyl-5-Aminosalicylic Acid + Coenzyme A  (cytosol)
   Genes: 1181781.3.1956_48.peg

32. Acetaminophen glucuronide beta-glucuronidase
   Acetaminophen glucuronide + Water → acetaminophen/ paracetamol + D-glucuronate  (cytosol)
   Genes: 1181781.3.2100_56.peg

33. Acetaminophen Glucuronide beta-glucuronidase
   Acetaminophen Glucuronide + Water → acetaminophen/ paracetamol + D-glucuronate  (cytosol)
   Genes: 1181781.3.2100_56.peg

34. Acetyl 4-Aminobenzoylglycine Glucuronide beta-glucuronidase
   Acetyl 4-Aminobenzoylglycine Glucuronide + Water → Acetyl 4-Aminobenzoylglycine + D-glucuronate  (cytosol)
   Genes: 1181781.3.2100_56.peg

35. Glycerone Phosphate Phosphohydrolase (Fostamatinib), periplasmatic
   O2 [periplasm] + R788 (Fostamatinib) [periplasm] → Carbon dioxide [periplasm] + proton [cytosol] + hydrogenphosphate [cytosol] + R406 [periplasm]

36. 4-Hydroxyalprazolam Glucuronide beta-glucuronidase
   4-Hydroxyalprazolam Glucuronide + Water → 4-Hydroxyalprazolam + D-glucuronate  (cytosol)
   Genes: 1181781.3.2100_56.peg

37. Alpha-Hydroxyalprazolam Glucuronide beta-glucuronidase
   Alpha-Hydroxyalprazolam Glucuronide + Water → Alpha-Hydroxyalprazolam + D-glucuronate  (cytosol)
   Genes: 1181781.3.2100_56.peg

38. Desmethylalfentanil Glucuronide (AM14 Glucuronide) beta-glucuronidase
   Desmethylalfentanil Glucuronide (AM14 Glucuronide) + Water → Desmethylalfentanil (AM14) + D-glucuronate + proton  (cytosol)
   Genes: 1181781.3.2100_56.peg

39. AM1c-glucuronide (cyclosporine) beta-glucuronidase
   AM1c-glucuronide (cyclosporine) + Water → AM1c (cyclosporine) + D-glucuronate  (cytosol)
   Genes: 1181781.3.2100_56.peg

40. N-(4-Hydroxyphenyl)Propanamide Glucuronide (AM5 Glucuronide) beta-glucuronidase
   N-(4-Hydroxyphenyl)Propanamide Glucuronide (AM5 Glucuronide) + Water → N-(4-Hydroxyphenyl)Propanamide (AM5) + D-glucuronate + proton  (cytosol)
   Genes: 1181781.3.2100_56.peg

41. Desmethylnoralfentanil Glucuronide (AM6 Glucuronide) beta-glucuronidase
   Desmethylnoralfentanil Glucuronide (AM6 Glucuronide) + Water → Desmethylnoralfentanil (AM6) + D-glucuronate + proton  (cytosol)
   Genes: 1181781.3.2100_56.peg

42. Carboxylamiodarone Glucuronide (M19) beta-glucuronidase
   Carboxylamiodarone Glucuronide (M19) + Water → Carboxylamiodarone (M12) + D-glucuronate + proton  (cytosol)
   Genes: 1181781.3.2100_56.peg

43. Amiodarone Glucuronide (M16) beta-glucuronidase
   Amiodarone Glucuronide (M16) + Water → Amiodarone + D-glucuronate + proton  (cytosol)
   Genes: 1181781.3.2100_56.peg

44. Amantadine M6 Glucuronide beta-glucuronidase
   Amantadine M6 Glucuronide + Water → Oxidation Product Of M3 M6 + D-glucuronate  (cytosol)
   Genes: 1181781.3.2100_56.peg

45. 4-Aminobenzoylglycine Glucuronide beta-glucuronidase
   4-Aminobenzoylglycine Glucuronide + Water → 4-Aminobenzoylglycine + D-glucuronate  (cytosol)
   Genes: 1181781.3.2100_56.peg

46. atorvastatin-acyl-glucuronide / G2 beta-glucuronidase
   atorvastatin-acyl-glucuronide / G2 → atorvastatin-lactone + D-glucuronate  (cytosol)
   Genes: 1181781.3.2100_56.peg

47. atorvastatin-ether-glucuronide -G1 beta-glucuronidase
   atorvastatin-ether-glucuronide -G1 + 2 Water → atorvastatin-acid + 2 D-glucuronate  (cytosol)
   Genes: 1181781.3.2100_56.peg

48. atorvastatin-lactone-ether-glucuronide / G3 beta-glucuronidase
   atorvastatin-lactone-ether-glucuronide / G3 + Water → atorvastatin-lactone + D-glucuronate  (cytosol)
   Genes: 1181781.3.2100_56.peg

49. Bis-(P-Hydroxy-Phenyl)-Pyridyl-2-Methane Glucuronide beta-glucuronidase
   Bis-(P-Hydroxy-Phenyl)-Pyridyl-2-Methane Glucuronide + Water → (Bis-(P-Hydroxyphenyl)-Pyridyl-2-Methane + D-glucuronate + proton  (cytosol)
   Genes: 1181781.3.2100_56.peg

50. BILR M10 beta-glucuronidase
   BILR M10 + Water → BILR 355 + D-glucuronate + proton  (cytosol)
   Genes: 1181781.3.2100_56.peg

51. BILR M12 beta-glucuronidase
   BILR M12 + Water → BILR M7 + D-glucuronate + proton  (cytosol)
   Genes: 1181781.3.2100_56.peg

52. BILR M15 beta-glucuronidase
   BILR M15 + Water → BILR M14 + D-glucuronate + proton  (cytosol)
   Genes: 1181781.3.2100_56.peg

53. BILR M16 beta-glucuronidase
   BILR M16 + Water → BILR 355 + D-glucuronate + proton  (cytosol)
   Genes: 1181781.3.2100_56.peg

54. Bosentan Glucuronide beta-glucuronidase
   Bosentan Glucuronide + Water → Bosentan + D-glucuronate + proton  (cytosol)
   Genes: 1181781.3.2100_56.peg

55. Benzoic Acid Glucuronide beta-glucuronidase
   Benzoic Acid Glucuronide + Water → benzoate + D-glucuronate + proton  (cytosol)
   Genes: 1181781.3.2100_56.peg

56. Chloramphenicol Microbiota nitroreduction, periplasmatic
   Chloramphenicol [periplasm] + proton [cytosol] + Nicotinamide adenine dinucleotide phosphate - reduced [cytosol] ⇌ Water [cytosol] + Nicotinamide adenine dinucleotide phosphate [cytosol] + Nitrosochloramphenicol [periplasm]

57. S-carboxy ibuprofen beta-glucuronidase
   S-carboxy ibuprofen glucuronide + Water → S-carboxy ibuprofen + D-glucuronate + proton  (cytosol)
   Genes: 1181781.3.2100_56.peg

58. Carbamazepine Glucuronide beta-glucuronidase
   Carbamazepine Glucuronide + Water → Carbamazepine + D-glucuronate  (cytosol)
   Genes: 1181781.3.2100_56.peg

59. Cytochrome Cbb3 oxidase (Ubiquinol), periplasmatic
   4 proton [cytosol] + 0.5 O2 [cytosol] + Ubiquinol-8 [cytosol] → Water [cytosol] + 4 proton [periplasm] + Ubiquinone-8 [cytosol]

60. CD6168 Glucuronide beta-glucuronidase
   CD6168 Glucuronide + Water → CD6168 + D-glucuronate + 2 proton  (cytosol)
   Genes: 1181781.3.2100_56.peg

61. Chloramphenicol 3-Glucuronide beta-glucuronidase
   Chloramphenicol 3-Glucuronide + Water → Chloramphenicol + D-glucuronate  (cytosol)
   Genes: 1181781.3.2100_56.peg

62. Carboxycelecoxib Glucuronide beta-glucuronidase
   Carboxycelecoxib Glucuronide + Water → Carboxycelecoxib + D-glucuronate + proton  (cytosol)
   Genes: 1181781.3.2100_56.peg

63. Celecoxib Glucuronide beta-glucuronidase
   Celecoxib Glucuronide + Water → Celecoxib + D-glucuronate  (cytosol)
   Genes: 1181781.3.2100_56.peg

64. Clopidogrel Acyl-Beta-D-Glucuronide beta-glucuronidase
   Clopidogrel Acyl-Beta-D-Glucuronide + Water → Clopidogrel Carboxylic Acid + D-glucuronate  (cytosol)
   Genes: 1181781.3.2100_56.peg

65. cerivastatin-M1-glucuronide beta-glucuronidase
   cerivastatin-M1-glucuronide + Water → cerivastatin-M1 + D-glucuronate  (cytosol)
   Genes: 1181781.3.2100_56.peg

66. cerivastatin-M23-glucuronide beta-glucuronidase
   cerivastatin-M23-glucuronide + Water → cerivastatin-M23 + D-glucuronate  (cytosol)
   Genes: 1181781.3.2100_56.peg

67. Clonazepam Microbiota nitroreduction, periplasmatic
   Clonazepam [periplasm] + 3 proton [cytosol] + 3 Nicotinamide adenine dinucleotide phosphate - reduced [cytosol] ⇌ 7-Aminoclonazepam [periplasm] + 2 Water [cytosol] + 3 Nicotinamide adenine dinucleotide phosphate [cytosol]

68. Deaminated Amiodarone Glucuronide (M14) beta-glucuronidase
   Deaminated Amiodarone Glucuronide (M14) + Water → Deaminated Amiodarone (M5) + D-glucuronate  (cytosol)
   Genes: 1181781.3.2100_56.peg

69. Diclofenac Acyl Glucuronide beta-glucuronidase
   Diclofenac Acyl Glucuronide + Water → Diclofenac + D-glucuronate + proton  (cytosol)
   Genes: 1181781.3.2100_56.peg

70. Di-N-Desethylamiodarone Glucuronide Conjugate (DDEA_Glc) beta-glucuronidase
   Di-N-Desethylamiodarone Glucuronide Conjugate (DDEA_Glc) + Water → Di-N-Desethylamiodarone (DDEA) + D-glucuronate  (cytosol)
   Genes: 1181781.3.2100_56.peg

71. Desmethylastemozole Glucuronide beta-glucuronidase
   Desmethylastemozole Glucuronide + Water → Desmethylastemizole + D-glucuronate  (cytosol)
   Genes: 1181781.3.2100_56.peg

72. Digoxin 16-Glucuronide beta-glucuronidase
   Digoxin 16-Glucuronide + Water → Digoxin + D-glucuronate + proton  (cytosol)
   Genes: 1181781.3.2100_56.peg

73. Deleobuvir Glucuronide beta-glucuronidase
   Deleobuvir Glucuronide + Water → Deleobuvir + D-glucuronate + 2 proton  (cytosol)
   Genes: 1181781.3.2100_56.peg

74. Donepezil Metabolite M11 beta-glucuronidase
   Donepezil Metabolite M11 + Water → 6-O-Desmethyldonepezil + D-glucuronate  (cytosol)
   Genes: 1181781.3.2100_56.peg

75. Donepezil Metabolite M12 beta-glucuronidase
   Donepezil Metabolite M12 + Water → 5-O-Desmethyl Donepezil + D-glucuronate  (cytosol)
   Genes: 1181781.3.2100_56.peg

76. Donepezil Metabolite M13 beta-glucuronidase
   Donepezil Metabolite M13 + Water → Donepezil Metabolite M9 + D-glucuronate  (cytosol)
   Genes: 1181781.3.2100_56.peg

77. Donepezil Metabolite M14 beta-glucuronidase
   Donepezil Metabolite M14 + Water → Donepezil Metabolite M9 + D-glucuronate  (cytosol)
   Genes: 1181781.3.2100_56.peg

78. Etravarine Dihydroxylated Glucuronide beta-glucuronidase
   Etravarine Dihydroxylated Glucuronide + Water → Etravarine Dihydroxylated (M4, M5, M6) + D-glucuronate + proton  (cytosol)
   Genes: 1181781.3.2100_56.peg

79. Dihydroxyvoriconazole Glucuronide beta-glucuronidase
   Dihydroxyvoriconazole Glucuronide + Water → Dihydroxyvoriconazole + D-glucuronate + proton  (cytosol)
   Genes: 1181781.3.2100_56.peg

80. Dextrorphan O-Glucuronide beta-glucuronidase
   Dextrorphan O-Glucuronide + Water → Dextrorphan + D-glucuronate + proton  (cytosol)
   Genes: 1181781.3.2100_56.peg

81. Efavirenz Glucuronide beta-glucuronidase
   Efavirenz Glucuronide + Water → Efavirenz + D-glucuronate + proton  (cytosol)
   Genes: 1181781.3.2100_56.peg

82. Eltrombopag Glucuronide (M2) beta-glucuronidase
   Eltrombopag Glucuronide (M2) + Water → Eltrombopag + D-glucuronate + proton  (cytosol)
   Genes: 1181781.3.2100_56.peg

83. Eltrombopag M4 (Glucuronide Conjugate) beta-glucuronidase
   Eltrombopag M4 (Glucuronide Conjugate) + Water → D-glucuronate + proton + Sb_Y (Intermediate Of M4)  (cytosol)
   Genes: 1181781.3.2100_56.peg

84. Estradiol-17-glucuronide beta-glucuronidase
   17beta-estradiol 3-glucosiduronic acid + Water → Estradiol c + D-glucuronate + proton  (cytosol)
   Genes: 1181781.3.2100_56.peg

85. Estriol-16-glucuronide beta-glucuronidase
   16-Glucuronide-estriol + Water → Estriol c + D-glucuronate + proton  (cytosol)
   Genes: 1181781.3.2100_56.peg

86. Estrone-3-glucuronide beta-glucuronidase
   estrone 3-glucosiduronic acid + Water → Estrone cytosol + D-glucuronate + proton  (cytosol)
   Genes: 1181781.3.2100_56.peg

87. Ezetimibe Glucuronide beta-glucuronidase
   Ezetimibe Glucuronide + Water → Ezetimibe + D-glucuronate  (cytosol)
   Genes: 1181781.3.2100_56.peg

88. Cytosine Deaminase (5-Fluorocytosine)
   5-Fluorocytosine + Water + proton → 5-Fluorouracil + Ammonium  (cytosol)
   Genes: 1181781.3.549.peg

89. Cytosine Deaminase (5-Fluorocytosine), periplasmatic
   5-Fluorocytosine + Water + proton → 5-Fluorouracil + Ammonium  (periplasm)

90. fluvstatin-glucuronide beta-glucuronidase
   fluvstatin-glucuronide + Water → fluvastatin + D-glucuronate  (cytosol)
   Genes: 1181781.3.2100_56.peg

91. des-isopropyl-dihydro-fluvastatin-tetranor-glucuronide beta-glucuronidase
   des-isopropyl-dihydro-fluvastatin-tetranor-glucuronide + Water → des-isopropyl-dihydro-fluvastatin-tetranor + D-glucuronate  (cytosol)
   Genes: 1181781.3.2100_56.peg

92. Galantamine Glucuronide beta-glucuronidase
   Galantamine Glucuronide + Water → D-glucuronate + Galantamine  (cytosol)
   Genes: 1181781.3.2100_56.peg

93. Gemfibrozil 1-O-Beta-Glucuronide beta-glucuronidase
   Gemfibrozil 1-O-Beta-Glucuronide + Water → D-glucuronate + Gemfibrozil + proton  (cytosol)
   Genes: 1181781.3.2100_56.peg

94. M3 Glucuronide beta-glucuronidase
   M3 Glucuronide + Water → D-glucuronate + Gemfibrozil M3 (Benzoic Acid Metabolite) + proton  (cytosol)
   Genes: 1181781.3.2100_56.peg

95. M2 Glucuronide beta-glucuronidase
   M2 Glucuronide + Water → D-glucuronate + Gemfibrozil M2 (Benzyl Alcohol Metabolite) + proton  (cytosol)
   Genes: 1181781.3.2100_56.peg

96. M1 Glucuronide beta-glucuronidase
   M1 Glucuronide + Water → D-glucuronate + Gemfibrozil M1 (4-Ring Hydroxylated Metabolite) + proton  (cytosol)
   Genes: 1181781.3.2100_56.peg

97. glucuronide-thiomethyl-acetaminophen conjugate beta-glucuronidase
   glucuronide-thiomethyl-acetaminophen conjugate + Water → D-glucuronate + thiomethyl-conjugate-acetaminophen  (cytosol)
   Genes: 1181781.3.2100_56.peg

98. H+/K+ Gastric/Non-Gastric P-ATPase And ABC ATPase, periplasmatic, EC 3.6.3.10, 3.6.3.12
   ATP [cytosol] + Water [cytosol] + potassium [periplasm] → ADP [cytosol] + proton [periplasm] + potassium [cytosol] + hydrogenphosphate [cytosol]

99. Hesperetin 3 7-Diglucuronide beta-glucuronidase
   Water + Hesperetin 3,7-Diglucuronide → D-glucuronate + Hesperetin 7-O-Glucuronide (Aglycone Of Hesperidin)  (cytosol)
   Genes: 1181781.3.2100_56.peg

100. Hesperetin 7-O-Glucuronide (Aglycone Of Hesperidin) beta-glucuronidase
   Water + Hesperetin 7-O-Glucuronide (Aglycone Of Hesperidin) → D-glucuronate + Hesperetin  (cytosol)
   Genes: 1181781.3.2100_56.peg

101. Hesperetin 3 7-Diglucuronide beta-glucuronidase
   Water + Hesperetin 3,7-Diglucuronide → D-glucuronate + Hesperetin 3-O-Glucuronide (Aglycone Of Hesperidin)  (cytosol)
   Genes: 1181781.3.2100_56.peg

102. Hesperetin 3-O-Glucuronide (Aglycone Of Hesperidin) beta-glucuronidase
   Water + Hesperetin 3-O-Glucuronide (Aglycone Of Hesperidin) → D-glucuronate + Hesperetin  (cytosol)
   Genes: 1181781.3.2100_56.peg

103. Hesperetin 3-O-Glucuronide 7-Sulfate beta-glucuronidase
   Water + Hesperetin 3-O-Glucuronide 7-Sulfate → D-glucuronate + proton + Hesperetin 7-O-Sulfate  (cytosol)
   Genes: 1181781.3.2100_56.peg

104. Hesperetin 7-O-Glucuronide 3-Sulfate beta-glucuronidase
   Water + Hesperetin 7-O-Glucuronide 3-Sulfate → D-glucuronate + proton + Hesperetin 3-O-Sulfate  (cytosol)
   Genes: 1181781.3.2100_56.peg

105. ibuprofen acyl glucuronide beta-glucuronidase
   Water + ibuprofen acyl glucuronide → D-glucuronate + proton + ibuprofen-S  (cytosol)
   Genes: 1181781.3.2100_56.peg

106. Indomethacin Glucuronide beta-glucuronidase
   Water + Indomethacin Glucuronide → D-glucuronate + proton + Indomethacin  (cytosol)
   Genes: 1181781.3.2100_56.peg

107. Indanyl Glucuronide M1 beta-glucuronidase
   Water + Indanyl Glucuronide M1 → D-glucuronate + proton + Indinavir  (cytosol)
   Genes: 1181781.3.2100_56.peg

108. 5-aminosalicylic acid acetylation
   Acetyl-CoA + Isoniazid ⇌ N-Acetylisoniazid + Coenzyme A  (cytosol)
   Genes: 1181781.3.1956_48.peg

109. Isosorbide 5-Mononitrate 2-Beta-D-Glucuronide beta-glucuronidase
   Water + Isosorbide 5-Mononitrate 2-Beta-D-Glucuronide → D-glucuronate + Isosorbide 5-Mononitrate  (cytosol)
   Genes: 1181781.3.2100_56.peg

110. Ketoprofen Glucuronide beta-glucuronidase
   Water + Ketoprofen Glucuronide → D-glucuronate + proton + Ketoprofen (2-(3-Benzoylphenyl)Propionic Acid)  (cytosol)
   Genes: 1181781.3.2100_56.peg

111. Losartan-N1-glucuronide beta-glucuronidase
   Water + Losartan-N1-glucuronide → D-glucuronate + proton + Losartan  (cytosol)
   Genes: 1181781.3.2100_56.peg

112. Losartan-M4 (glucuronide derivative) beta-glucuronidase
   Water + Losartan-M4 (glucuronide derivative) → D-glucuronate + proton + Losartan-E3174/ losartan-M6  (cytosol)
   Genes: 1181781.3.2100_56.peg

113. Losartan-N2-glucuronide / Losartan-M7 beta-glucuronidase
   Water + Losartan-N2-glucuronide / Losartan-M7 → D-glucuronate + proton + Losartan  (cytosol)
   Genes: 1181781.3.2100_56.peg

114. Midazolam-glucuronide beta-glucuronidase
   Water + Midazolam-Glucuronide → D-glucuronate + proton + Midazolam  (cytosol)
   Genes: 1181781.3.2100_56.peg

115. Midazolam Glucuronide beta-glucuronidase
   Water + Midazolam Glucuronide → D-glucuronate + Midazolam  (cytosol)
   Genes: 1181781.3.2100_56.peg

116. Misonidazole Glucuronide beta-glucuronidase
   Water + Misonidazole Glucuronide → D-glucuronate + Misonidazole  (cytosol)
   Genes: 1181781.3.2100_56.peg

117. Morphine 3-Glucuronide beta-glucuronidase
   Water + Morphine 3-Glucuronide → D-glucuronate + proton + Morphine  (cytosol)
   Genes: 1181781.3.2100_56.peg

118. Morphine 6-Glucuronide beta-glucuronidase
   Water + Morphine 6-Glucuronide → D-glucuronate + proton + Morphine  (cytosol)
   Genes: 1181781.3.2100_56.peg

119. Metronidazole Beta-D-Glucuronide beta-glucuronidase
   Water + Metronidazole Beta-D-Glucuronide → D-glucuronate + Metronidazole  (cytosol)
   Genes: 1181781.3.2100_56.peg

120. Nisoldipine (M5) Glucuronide beta-glucuronidase
   Water + Nisoldipine (M5) Glucuronide → D-glucuronate + proton + Nisoldipine (M5)  (cytosol)
   Genes: 1181781.3.2100_56.peg

121. Norverapamil Glucuronide beta-glucuronidase
   Water + proton + Norverapamil Glucuronide → D-glucuronate + Norverapamil  (cytosol)
   Genes: 1181781.3.2100_56.peg

122. beta-glucuronidase reaction product export Norverapamil, periplasmatic
   Norverapamil [cytosol] → Norverapamil [periplasm]

123. Nitrazepam Microbiota nitroreduction, periplasmatic
   3 proton [periplasm] + 3 Nicotinamide adenine dinucleotide phosphate - reduced [cytosol] + Nitrazepam, Benzalin, Neozepam [periplasm] ⇌ 7-Amino Nitrozepam [periplasm] + 2 Water [periplasm] + 3 Nicotinamide adenine dinucleotide phosphate [cytosol]

124. N-Hydroxylated Phenacetin Glucuronide beta-glucuronidase
   N-Hydroxylated Phenacetin Glucuronide + Water → N-Hydroxylated Phenacetin + D-glucuronate  (cytosol)
   Genes: 1181781.3.2100_56.peg

125. O-Desmethylepigalantamine Glucuronide beta-glucuronidase
   Water + O-Desmethylepigalantamine Glucuronide → D-glucuronate + O-Desmethylepigalantamine  (cytosol)
   Genes: 1181781.3.2100_56.peg

126. O-Desmethylgalantamine Glucuronide beta-glucuronidase
   Water + O-Desmethylgalantamine Glucuronide → D-glucuronate + O-Desmethylgalantamine  (cytosol)
   Genes: 1181781.3.2100_56.peg

127. Etravarine Monohydroxylated Glucuronide (M7) beta-glucuronidase
   Water + Etravarine Monohydroxylated Glucuronide (M7) → D-glucuronate + proton + Etravarine Monohydroxylated (M1, M2, M3)  (cytosol)
   Genes: 1181781.3.2100_56.peg

128. Phenobarbital O-Glucuronide beta-glucuronidase
   Water + Phenobarbital O-Glucuronide → D-glucuronate + P-Hydroxyphenobarbital  (cytosol)
   Genes: 1181781.3.2100_56.peg

129. 3-(3-Hydroxyphenyl)Propionate Glucuronide beta-glucuronidase
   Water + 3-(3-Hydroxyphenyl)Propionate Glucuronide → D-glucuronate + p-hydroxyphenylpropionic acid  (cytosol)
   Genes: 1181781.3.2100_56.peg

130. Phenacetin Glucuronide beta-glucuronidase
   Water + Phenacetin Glucuronide → N-Hydroxylated Phenacetin + D-glucuronate  (cytosol)
   Genes: 1181781.3.2100_56.peg

131. Probenecid Acyl Beta-D-Glucuronide beta-glucuronidase
   Water + Probenecid Acyl Beta-D-Glucuronide → D-glucuronate + proton + Probenecid  (cytosol)
   Genes: 1181781.3.2100_56.peg

132. Prontosil Glucuronide beta-glucuronidase
   Water + Prontosil Glucuronide → D-glucuronate + Prontosil  (cytosol)
   Genes: 1181781.3.2100_56.peg

133. Propranolol Glucuronide beta-glucuronidase
   Water + Propranolol Glucuronide → D-glucuronate + Propranolol  (cytosol)
   Genes: 1181781.3.2100_56.peg

134. Paroxetine Mii Glucuronide beta-glucuronidase
   Water + Paroxetine Mii Glucuronide → D-glucuronate + proton + Paroxetine Mii  (cytosol)
   Genes: 1181781.3.2100_56.peg

135. Paroxetine Mi Glucuronide beta-glucuronidase
   Water + Paroxetine Mi Glucuronide → D-glucuronate + proton + Paroxetine Mi  (cytosol)
   Genes: 1181781.3.2100_56.peg

136. pitavastatin-glucuronide beta-glucuronidase
   2 Water + pitavastatin-glucuronide → 2 D-glucuronate + 2 proton + pitavastatin  (cytosol)
   Genes: 1181781.3.2100_56.peg

137. pravastatin glucuronide beta-glucuronidase
   Water + pravastatin glucuronide → D-glucuronate + pravastatin  (cytosol)
   Genes: 1181781.3.2100_56.peg

138. Lactam N-Glucuronide Of R406 beta-glucuronidase
   Water + Lactam N-Glucuronide Of R406 → D-glucuronate + proton + R406  (cytosol)
   Genes: 1181781.3.2100_56.peg

139. Glucuronide R529 beta-glucuronidase
   Water + Glucuronide R529 → D-glucuronate + proton + R529  (cytosol)
   Genes: 1181781.3.2100_56.peg

140. Regorafenib-glucuronide beta-glucuronidase
   Water + regorafenib-N-ß-glucuronide → D-glucuronate + proton + Regorafenib  (cytosol)
   Genes: 1181781.3.2100_56.peg

141. Repaglinide Acyl-Beta-D-Glucuronide beta-glucuronidase
   Water + Repaglinide Acyl-Beta-D-Glucuronide → D-glucuronate + proton + Repaglinide  (cytosol)
   Genes: 1181781.3.2100_56.peg

142. SKF 104557 Carbamyl Glucuronide beta-glucuronidase
   Water + SKF 104557 Carbamyl Glucuronide → Carbon dioxide + D-glucuronate + proton + SKF 104557 (N-Despropyl Ropinirole)  (cytosol)
   Genes: 1181781.3.2100_56.peg

143. SKF 96990 Glucuronide beta-glucuronidase
   Water + SKF 96990 Glucuronide → D-glucuronate + SKF 96990  (cytosol)
   Genes: 1181781.3.2100_56.peg

144. SKF 89124 Glucuronide beta-glucuronidase
   Water + SKF 89124 Glucuronide → D-glucuronate + Hydroxy Ropinirole  (cytosol)
   Genes: 1181781.3.2100_56.peg

145. rosuvastatin-glucuronide beta-glucuronidase
   2 Water + rosuvastatin-glucuronide → 2 D-glucuronate + 2 proton + rosuvastatin  (cytosol)
   Genes: 1181781.3.2100_56.peg

146. R-6-Hydroxywarfarin Glucuronate beta-glucuronidase
   R-6-Hydroxywarfarin Glucuronate + Water → R-6-Hydroxywarfarin + D-glucuronate + 2 proton  (cytosol)
   Genes: 1181781.3.2100_56.peg

147. R-7-Hydroxy Warfarin Glucuronate beta-glucuronidase
   R-7-Hydroxy Warfarin Glucuronate + Water → R-7-Hydroxywarfarin + D-glucuronate + 2 proton  (cytosol)
   Genes: 1181781.3.2100_56.peg

148. R-8-Hydroxywarfarin Glucuronate beta-glucuronidase
   R-8-Hydroxywarfarin Glucuronate + Water → R-8-Hydroxywarfarin + D-glucuronate + 2 proton  (cytosol)
   Genes: 1181781.3.2100_56.peg

149. SCH 488128 beta-glucuronidase
   Water + SCH 488128 → Ezetimibe + D-glucuronate  (cytosol)
   Genes: 1181781.3.2100_56.peg

150. SCH 57871 Glucuronide beta-glucuronidase
   Water + SCH 57871 Glucuronide → D-glucuronate + SCH 57871  (cytosol)
   Genes: 1181781.3.2100_56.peg

151. Selenate reductase (2-demethylmenaquinone), periplasmatic
   2-Demethylmenaquinol 8 [cytosol] + selenate [periplasm] → 2-Demethylmenaquinone 8 [cytosol] + Water [periplasm] + selenite [periplasm]

152. Selenate reductase (Menaquinol), periplasmatic
   Menaquinol 8 [cytosol] + selenate [periplasm] → Water [periplasm] + Menaquinone 8 [cytosol] + selenite [periplasm]

153. Nw 1689 Acyl Glucuronide beta-glucuronidase
   Water + Nw 1689 Acyl Glucuronide → D-glucuronate + proton + Nw 1689 (N-Dealkylated Safinamide)  (cytosol)
   Genes: 1181781.3.2100_56.peg

154. Sulfathiazole Glucuronide beta-glucuronidase
   Water + Sulfathiazole Glucuronide → D-glucuronate + Sulfathiazole  (cytosol)
   Genes: 1181781.3.2100_56.peg

155. simvastatin-acyl-glucuronide beta-glucuronidase
   Water + simvastatin-acyl-glucuronide → D-glucuronate + proton + simvastatin dihydroxy acid form  (cytosol)
   Genes: 1181781.3.2100_56.peg

156. 2-Sulfamoylacetylphenol Glucuronide beta-glucuronidase
   Water + 2-Sulfamoylacetylphenol Glucuronide → D-glucuronate + proton + 2-Sulfamoylacetylphenol  (cytosol)
   Genes: 1181781.3.2100_56.peg

157. SN38 glucuronide beta-glucuronidase
   Water + SN38 glucuronide → D-glucuronate + proton + SN-38  (cytosol)
   Genes: 1181781.3.2100_56.peg

158. Sulfinpyrazone Glucuronide beta-glucuronidase
   Water + Sulfinpyrazone Glucuronide → D-glucuronate + Sulfinpyrazone  (cytosol)
   Genes: 1181781.3.2100_56.peg

159. Sulfinpyrazone Sulfone Glucuronide beta-glucuronidase
   Water + Sulfinpyrazone Sulfone Glucuronide → D-glucuronate + Sulfinpyrazone Sulfone  (cytosol)
   Genes: 1181781.3.2100_56.peg

160. Sitagliptin M3 (Ether Glucuronide Conjugate Of A Hydroxylated Derivative) beta-glucuronidase
   Water + Sitagliptin M3 (Ether Glucuronide Conjugate Of A Hydroxylated Derivative) → D-glucuronate + Sitagliptin  (cytosol)
   Genes: 1181781.3.2100_56.peg

161. Sitagliptin M4 (N-Carbomyl Glucuronide Conjugate) beta-glucuronidase
   Water + proton + Sitagliptin M4 (N-Carbomyl Glucuronide Conjugate) → Carbon dioxide + D-glucuronate + Sitagliptin  (cytosol)
   Genes: 1181781.3.2100_56.peg

162. S-4-Hydroxywarfarin Glucuronate beta-glucuronidase
   S-4-Hydroxywarfarin Glucuronate + Water → S-4-Hydroxywarfarin + D-glucuronate + 2 proton  (cytosol)
   Genes: 1181781.3.2100_56.peg

163. S-6-Hydroxywarfarin Glucuronate beta-glucuronidase
   S-6-Hydroxywarfarin Glucuronate + Water → S-6-Hydroxywarfarin + D-glucuronate + 2 proton  (cytosol)
   Genes: 1181781.3.2100_56.peg

164. N-(2-Methyl-3-Chlorophenyl)-Anthranilic Acid beta-glucuronidase
   Water + N-(2-Methyl-3-Chlorophenyl)-Anthranilic Acid → D-glucuronate + proton + Tolfenamic Acid  (cytosol)
   Genes: 1181781.3.2100_56.peg

165. Troglitazone Glucuronide beta-glucuronidase
   Water + Troglitazone Glucuronide → D-glucuronate + Troglitazone  (cytosol)
   Genes: 1181781.3.2100_56.peg

166. NAD(P) transhydrogenase, periplasmatic, EC 1.6.1.1
   2 proton [periplasm] + Nicotinamide adenine dinucleotide - reduced [cytosol] + Nicotinamide adenine dinucleotide phosphate [cytosol] → 2 proton [cytosol] + Nicotinamide adenine dinucleotide [cytosol] + Nicotinamide adenine dinucleotide phosphate - reduced [cytosol]

167. N-(2-Hydroxymethyl-3-Chlorophenyl)-Anthranilic Acid beta-glucuronidase
   Water + N-(2-Hydroxymethyl-3-Chlorophenyl)-Anthranilic Acid → D-glucuronate + proton + Tolfenamic Acid 2  (cytosol)
   Genes: 1181781.3.2100_56.peg

168. N-(2-Hydroxymethyl-3-Chloro-4-Hydroxyphenyl)-Anthranilic Acid beta-glucuronidase
   Water + N-(2-Hydroxymethyl-3-Chloro-4-Hydroxyphenyl)-Anthranilic Acid → D-glucuronate + proton + Tolfenamic Acid 2A  (cytosol)
   Genes: 1181781.3.2100_56.peg

169. N-(2-Formyl-3-Chlorophenyl) Anthranilic Acid beta-glucuronidase
   Water + N-(2-Formyl-3-Chlorophenyl) Anthranilic Acid → D-glucuronate + proton + Tolfenamic Acid 3  (cytosol)
   Genes: 1181781.3.2100_56.peg

170. Tolfenamic Acid M4A beta-glucuronidase
   Water + Tolfenamic Acid M4A → D-glucuronate + proton + Tolfenamic Acid 1A  (cytosol)
   Genes: 1181781.3.2100_56.peg

171. N-(2-Methyl-3- Chloro-4-Hydroxyphenyl)-Anthranilic Acid beta-glucuronidase
   Water + N-(2-Methyl-3- Chloro-4-Hydroxyphenyl)-Anthranilic Acid → D-glucuronate + proton + Tolfenamic Acid 1A  (cytosol)
   Genes: 1181781.3.2100_56.peg

172. Tolfenamic Acid M5A beta-glucuronidase
   Water + Tolfenamic Acid M5A → D-glucuronate + Tolfenamic Acid 1B  (cytosol)
   Genes: 1181781.3.2100_56.peg

173. Tolfenamic Acid M5B beta-glucuronidase
   Water + Tolfenamic Acid M5B → D-glucuronate + N-(2-Methyl-3-Chloro-5-Hydroxyphenyl)-Anthranilic Acid  (cytosol)
   Genes: 1181781.3.2100_56.peg

174. N-(2-Methyl-3-Chloro-5-Hydroxyphenyl)-Anthranilic Acid beta-glucuronidase
   Water + N-(2-Methyl-3-Chloro-5-Hydroxyphenyl)-Anthranilic Acid → D-glucuronate + proton + Tolfenamic Acid 1B  (cytosol)
   Genes: 1181781.3.2100_56.peg

175. N-(2-Carboxy-3-Chlorophenyl)-Anthranilic Acid beta-glucuronidase
   Water + N-(2-Carboxy-3-Chlorophenyl)-Anthranilic Acid → D-glucuronate + proton + Tolfenamic Acid 4  (cytosol)
   Genes: 1181781.3.2100_56.peg

176. N-(2-Methyl-3-Chloro-4-Metoxyphenyl)-Anthranilic Acid beta-glucuronidase
   Water + N-(2-Methyl-3-Chloro-4-Metoxyphenyl)-Anthranilic Acid → D-glucuronate + proton + Tolfenamic Acid 1X  (cytosol)
   Genes: 1181781.3.2100_56.peg

177. Telmisartan Glucuronide beta-glucuronidase
   Water + Telmisartan Glucuronide → D-glucuronate + proton + Telmisartan  (cytosol)
   Genes: 1181781.3.2100_56.peg

178. Tolcapone N-Acetyl Amino Glucuronide beta-glucuronidase
   Water + Tolcapone N-Acetyl Amino Glucuronide → D-glucuronate + Tolcapone N-Acetyl Amino Metabolite  (cytosol)
   Genes: 1181781.3.2100_56.peg

179. Tolcapone Amine Glucuronide beta-glucuronidase
   Water + Tolcapone Amine Glucuronide → D-glucuronate + Tolcapone Amine Derivative  (cytosol)
   Genes: 1181781.3.2100_56.peg

180. Tolcapone 3-Beta-D-Glucuronide beta-glucuronidase
   Water + Tolcapone 3-Beta-D-Glucuronide → D-glucuronate + Tolcapone  (cytosol)
   Genes: 1181781.3.2100_56.peg

181. Tempol 1-O-Glucuronide And 4-O-Glucoside beta-glucuronidase
   Water + Tempol 1-O-Glucuronide And 4-O-Glucoside → D-glucuronate + proton + Tempol 4-O-Glucoside  (cytosol)
   Genes: 1181781.3.2100_56.peg

182. Tempol 4-O-Glucuronide beta-glucuronidase
   Water + Tempol 4-O-Glucuronide → D-glucuronate + proton + Tempol Hydroxylamine  (cytosol)
   Genes: 1181781.3.2100_56.peg

183. thiomethyl-sulphoxide-acetaminophen-glucuronide beta-glucuronidase
   Water + thiomethyl-sulphoxide-acetaminophen-glucuronide → D-glucuronate + thiomethyl-sulphoxide-conjugate-acetaminophen  (cytosol)
   Genes: 1181781.3.2100_56.peg

184. Eltrombopag M3 (Glucuronide Conjugate) beta-glucuronidase
   2 S-Adenosyl-L-homocysteine + Eltrombopag M3 (Glucuronide Conjugate) + 4 proton + 2 Nicotinamide adenine dinucleotide - reduced → 2 S-Adenosyl-L-methionine + D-glucuronate + 2 Nicotinamide adenine dinucleotide + Sb-611855 (Intermediate Of M3)  (cytosol)
   Genes: 1181781.3.2100_56.peg

185. glucuronide-conjugate of 3-methoxy-acetaminophen beta-glucuronidase
   S-Adenosyl-L-methionine + glucuronide-conjugate of 3-methoxy-acetaminophen + Water → 3-methoxy-acetaminophen + S-Adenosyl-L-homocysteine + D-glucuronate + proton  (cytosol)
   Genes: 1181781.3.2100_56.peg

Subsystem: Drug metabolism